pyruvate decarboxylation to acetyl CoA in an organism or community that the file does not name
Subsystem of Oscillatoria-nigro-viridis (paromita98/RECONSTRUCTION-OF-GENOME-SCALE-METABOLIC-MODEL), a genome-scale metabolic model of an organism or community that the file does not name. It holds 11 reactions and 8 genes.

reaction | equation | compartment | EC | gene rule | PMID
rxn00154_c0: pyruvate:NAD+ 2-oxidoreductase (CoA-acetylating) | Pyruvate + NAD + CoA → CO2 + NADH + Acetyl-CoA | cytosol | 1.8.1.4, 1.6.4.3 | NC_019729_1_2994523_2995884 or NC_019729_1_3193240_3194586 or NC_019729_1_7266117_7267409 or NC_019729_1_7385430_7386794 | -
rxn01871_c0: acetyl-CoA:enzyme N6-(dihydrolipoyl)lysine S-acetyltransferase | Acetyl-CoA + Dihydrolipoamide ⇌ CoA + S-Acetyldihydrolipoamide | cytosol | 2.3.1.12 | NC_019729_1_7266117_7267409 | -
rxn02342_c0: 2-(alpha-Hydroxyethyl)thiamine diphosphate:lipoamide | 2-Hydroxyethyl-ThPP + Lipoamide ⇌ TPP + S-Acetyldihydrolipoamide | cytosol | 1.2.4.1 | - | -
rxn00011_c0: pyruvate:thiamin diphosphate acetaldehydetransferase (decarboxylating) | H+ + Pyruvate + TPP → CO2 + 2-Hydroxyethyl-ThPP | cytosol | 2.2.1.6, 4.1.3.18 | NC_019729_1_1106885_1108567 or NC_019729_1_151868_150264 | -
rxn00908_c0: glycine synthase | NAD + Glycine + Tetrahydrofolate → CO2 + NH3 + NADH + 5-10-Methylenetetrahydrofolate | cytosol | 1.4.4.2 | NC_019729_1_1674585_1671634 or NC_019729_1_1677495_1676407 or NC_019729_1_2994523_2995884 or NC_019729_1_3193240_3194586 or NC_019729_1_7385430_7386794 | -
rxn01241_c0: Dihydrolipoamide:NAD+ oxidoreductase | NAD + Dihydrolipoamide ⇌ H+ + NADH + Lipoamide | cytosol | 1.8.1.4, 1.6.4.3 | NC_019729_1_2994523_2995884 or NC_019729_1_3193240_3194586 or NC_019729_1_7385430_7386794 | -
rxn01242_c0: pyruvate:[dihydrolipoyllysine-residue acetyltransferase]-lipoyllysine 2-oxidoreductase (decarboxylating, acceptor-acetylating) | H+ + Pyruvate + Lipoamide → CO2 + S-Acetyldihydrolipoamide | cytosol | 1.2.4.1 | - | -
rxn01418_c0: 2-oxoadipate dehydrogenase complex | H+ + NAD + CoA + 2-Oxoadipate → CO2 + NADH + Glutaryl-CoA | cytosol | 1.8.1.4, 1.6.4.3 | NC_019729_1_2994523_2995884 or NC_019729_1_3193240_3194586 or NC_019729_1_7385430_7386794 | -
rxn06493_c0: dihydrolipoylprotein:NAD+ oxidoreductase | NAD + Dihydrolipolprotein ⇌ H+ + NADH + Lipoylprotein | cytosol | 1.8.1.4, 1.6.4.3 | NC_019729_1_2994523_2995884 or NC_019729_1_3193240_3194586 or NC_019729_1_7385430_7386794 | -
rxn08094_c0: 2-Oxoglutarate dehydrogenase complex | NAD + 2-Oxoglutarate + CoA → CO2 + NADH + Succinyl-CoA | cytosol | 1.8.1.4, 1.6.4.3 | NC_019729_1_2994523_2995884 or NC_019729_1_3193240_3194586 or NC_019729_1_7385430_7386794 | -
rxn15694_c0: enzyme N6-(dihydrolipoyl)lysine:NAD+ oxidoreductase | NAD + Dihydrolipoamide-E ⇌ H+ + NADH + Enzyme N6-(lipoyl)lysine | cytosol | 1.8.1.4, 1.6.4.3 | NC_019729_1_2994523_2995884 or NC_019729_1_3193240_3194586 or NC_019729_1_7385430_7386794 | -